Drug metabolism in Escherichia coli DEC4D
Subsystem of AGORA2 Escherichia coli DEC4D, a genome-scale metabolic model of Escherichia coli DEC4D, version 2.01. It holds 181 reactions and 4 genes.

- 1-hydroxy S-ibuprofen-glucuronide + H2O -> 1-hydroxy S-ibuprofen + D-glucuronate + H+ in the cytosol. 1-hydroxy S-ibuprofen beta-glucuronidase, encoded by 868152.3.1964_56.peg or 868152.3.1965_56.peg.
- 1-OH-midazolam-glucuronide + H2O -> 1-OH-midazolam + D-glucuronate in the cytosol. 1-OH-midazolam-glucuronide beta-glucuronidase, encoded by 868152.3.1964_56.peg or 868152.3.1965_56.peg.
- 2-hydroxy-atorvastatin-acyl-glucuronide + H2O -> 2-hydroxy-atorvastatin-acid / ortho-hydroxy-atorvastatin acid + D-glucuronate + H+ in the cytosol. 2-hydroxy-atorvastatin-acyl-glucuronide beta-glucuronidase, encoded by 868152.3.1964_56.peg or 868152.3.1965_56.peg.
- 2-hydroxy-atorvastatin-lactone-glucuronide + H2O -> 2-hydroxy-atorvastatin-lactone / ortho-hydroxy-atorvastatin lactone + D-glucuronate in the cytosol. 2-hydroxy-atorvastatin-lactone-glucuronide beta-glucuronidase, encoded by 868152.3.1964_56.peg or 868152.3.1965_56.peg.
- 2-hydroxy S-ibuprofen-glucuronide + H2O -> 2-hydroxy-S-ibuprofen + D-glucuronate + H+ in the cytosol. 2-hydroxy-S-ibuprofen beta-glucuronidase, encoded by 868152.3.1964_56.peg or 868152.3.1965_56.peg.
- 2-Hydroxy Carbamazepine Glucuronide + H2O -> 2-Hydroxycarbamazepine + D-glucuronate in the cytosol. 2-Hydroxy Carbamazepine Glucuronide beta-glucuronidase, encoded by 868152.3.1964_56.peg or 868152.3.1965_56.peg.
- 2-Hydroxymetronidazole Glucuronide + H2O -> 2-Hydroxymetronidazole + D-glucuronate in the cytosol. 2-Hydroxymetronidazole Glucuronide beta-glucuronidase, encoded by 868152.3.1964_56.peg or 868152.3.1965_56.peg.
- 3-hydroxy S-ibuprofen-glucuronide + H2O -> 3-hydroxy S-ibuprofen + D-glucuronate + H+ in the cytosol. 3-hydroxy S-ibuprofen beta-glucuronidase, encoded by 868152.3.1964_56.peg or 868152.3.1965_56.peg.
- 3-Hydroxy Carbamazepine Glucuronide + H2O -> 3-Hydroxycarbamazepine + D-glucuronate in the cytosol. 3-Hydroxy Carbamazepine Glucuronide beta-glucuronidase, encoded by 868152.3.1964_56.peg or 868152.3.1965_56.peg.
- 3-Hydroxydesloratadine Glucuronide + H2O -> 3-Hydroxydesloratadine + D-glucuronate in the cytosol. 3-Hydroxydesloratadine Glucuronide beta-glucuronidase, encoded by 868152.3.1964_56.peg or 868152.3.1965_56.peg.
- 3-Hydroxy N-Desethylamiodarone Glucuronide (3-Hydroxy_MDEA_Glc) (M15) + H2O -> 3-Hydroxy N-Desethylamiodarone (3-Hydroxy_MDEA) (M8) + D-glucuronate in the cytosol. 3-Hydroxy N-Desethylamiodarone Glucuronide (3-Hydroxy_MDEA_Glc) (M15) beta-glucuronidase, encoded by 868152.3.1964_56.peg or 868152.3.1965_56.peg.
- 3-Hydroxymorphinan O-Glucuronide + H2O -> 3-Hydroxymorphinan + D-glucuronate in the cytosol. 3-Hydroxymorphinan O-Glucuronide beta-glucuronidase, encoded by 868152.3.1964_56.peg or 868152.3.1965_56.peg.
- 4-Dehydroxytempol 1-O-Glucuronide + H2O -> 4-Dehydroxytempol + D-glucuronate + H+ in the cytosol. 4-Dehydroxytempol 1-O-Glucuronide beta-glucuronidase, encoded by 868152.3.1964_56.peg or 868152.3.1965_56.peg.
- 4-OH-midazolam-glucuronide + H2O -> 4-OH-midazolam + D-glucuronate in the cytosol. 4-OH-midazolam-glucuronide beta-glucuronidase, encoded by 868152.3.1964_56.peg or 868152.3.1965_56.peg.
- 4-Hydroxydiclofenac Glucuronide + H2O -> 4-Hydroxydiclofenac + D-glucuronate + H+ in the cytosol. 4-Hydroxydiclofenac Glucuronide beta-glucuronidase, encoded by 868152.3.1964_56.peg or 868152.3.1965_56.peg.
- 4-Hydroxybenzyl Ketoprofen Glucuronide + H2O -> 4-Hydroxybenzyl Ketoprofen + D-glucuronate + H+ in the cytosol. 4-Hydroxybenzyl Ketoprofen Glucuronide beta-glucuronidase, encoded by 868152.3.1964_56.peg or 868152.3.1965_56.peg.
- 4-Hydroxy Levamisole Glucuronide + H2O -> 4-Hydroxy Levamisole (M1) + D-glucuronate in the cytosol. 4-Hydroxy Levamisole Glucuronide beta-glucuronidase, encoded by 868152.3.1964_56.peg or 868152.3.1965_56.peg.
- 4-Hydroxymethamphetamine Glucuronide + H2O -> 4-Hydroxymethamphetamine + D-glucuronate + H+ in the cytosol. 4-Hydroxymethamphetamine Glucuronide beta-glucuronidase, encoded by 868152.3.1964_56.peg or 868152.3.1965_56.peg.
- 4-Hydroxypropranolol Glucuronide + H2O -> 4-Hydroxypropanolol + D-glucuronate in the cytosol. 4-Hydroxypropranolol Glucuronide beta-glucuronidase, encoded by 868152.3.1964_56.peg or 868152.3.1965_56.peg.
- 4-Hydroxy Triazolam Glucuronide + H2O -> 4-Hydroxytriazolam + D-glucuronate in the cytosol. 4-Hydroxy Triazolam Glucuronide beta-glucuronidase, encoded by 868152.3.1964_56.peg or 868152.3.1965_56.peg.
- 4-Hydroxyvoriconazole Glucuronide + H2O -> 4-Hydroxyvoriconazole + D-glucuronate + H+ in the cytosol. 4-Hydroxyvoriconazole Glucuronide beta-glucuronidase, encoded by 868152.3.1964_56.peg or 868152.3.1965_56.peg.
- 5-hydroxy-fluvastatin-glucuronide + H2O -> 5-hydroxy-fluvastatin + D-glucuronate in the cytosol. 5-hydroxy-fluvastatin-glucuronide beta-glucuronidase, encoded by 868152.3.1964_56.peg or 868152.3.1965_56.peg.
- 5-Hydroxy-Sulfapyridine-O-Glucuronide + H2O -> 5-Hydroxy-Sulfapyridine + D-glucuronate + H+ in the cytosol. 5-Hydroxy-Sulfapyridine-O-Glucuronide beta-glucuronidase, encoded by 868152.3.1964_56.peg or 868152.3.1965_56.peg.
- 6-beta-OH-gliclazide-glucuronide + H2O -> 6-beta-OH-gliclazide + D-glucuronate in the cytosol. 6-beta-OH-gliclazide-glucuronide beta-glucuronidase, encoded by 868152.3.1964_56.peg or 868152.3.1965_56.peg.
- 6-hydroxy-fluvastatin-glucuronide + H2O -> 6-hydroxy-fluvastatin + D-glucuronate in the cytosol. 6-hydroxy-fluvastatin-glucuronide beta-glucuronidase, encoded by 868152.3.1964_56.peg or 868152.3.1965_56.peg.
- 7-beta-OH-gliclazide-glucuronide + H2O -> 7-beta-OH-gliclazide + D-glucuronate in the cytosol. 7-beta-OH-gliclazide beta-glucuronidase, encoded by 868152.3.1964_56.peg or 868152.3.1965_56.peg.
- 7-hydroxy-Efavirenz Glucuronide + H2O -> 7-hydroxy-Efavirenz + D-glucuronate + H+ in the cytosol. 7-hydroxy-Efavirenz Glucuronide beta-glucuronidase, encoded by 868152.3.1964_56.peg or 868152.3.1965_56.peg.
- 8,14-Dihydroxyefavirenz Glucuronide + H2O -> 8,14-Dihydroxyefavirenz + D-glucuronate + H+ in the cytosol. 8 14-Dihydroxyefavirenz Glucuronide beta-glucuronidase, encoded by 868152.3.1964_56.peg or 868152.3.1965_56.peg.
- 8-hydroxy-Efavirenz Glucuronide + H2O -> 8-hydroxy-Efavirenz + D-glucuronate + H+ in the cytosol. 8-hydroxy-Efavirenz Glucuronide beta-glucuronidase, encoded by 868152.3.1964_56.peg or 868152.3.1965_56.peg.
- 5-Aminosalicylic Acid (Mesalamine) + Acetyl-CoA -> N-Acetyl-5-Aminosalicylic Acid + CoA in the cytosol. 5-aminosalicylic acid acetylation, encoded by 868152.3.1665_48.peg.
- Acetaminophen glucuronide + H2O -> acetaminophen/ paracetamol + D-glucuronate in the cytosol. Acetaminophen glucuronide beta-glucuronidase, encoded by 868152.3.1964_56.peg or 868152.3.1965_56.peg.
- Acetaminophen Glucuronide + H2O -> acetaminophen/ paracetamol + D-glucuronate in the cytosol. Acetaminophen Glucuronide beta-glucuronidase, encoded by 868152.3.1964_56.peg or 868152.3.1965_56.peg.
- Acetyl 4-Aminobenzoylglycine Glucuronide + H2O -> Acetyl 4-Aminobenzoylglycine + D-glucuronate in the cytosol. Acetyl 4-Aminobenzoylglycine Glucuronide beta-glucuronidase, encoded by 868152.3.1964_56.peg or 868152.3.1965_56.peg.
- O2 [periplasm] + R788 (Fostamatinib) [periplasm] -> CO2 [periplasm] + H+ [cytosol] + phosphate [cytosol] + R406 [periplasm]. Glycerone Phosphate Phosphohydrolase (Fostamatinib), periplasmatic, no gene assigned.
- 4-Hydroxyalprazolam Glucuronide + H2O -> 4-Hydroxyalprazolam + D-glucuronate in the cytosol. 4-Hydroxyalprazolam Glucuronide beta-glucuronidase, encoded by 868152.3.1964_56.peg or 868152.3.1965_56.peg.
- Alpha-Hydroxyalprazolam Glucuronide + H2O -> Alpha-Hydroxyalprazolam + D-glucuronate in the cytosol. Alpha-Hydroxyalprazolam Glucuronide beta-glucuronidase, encoded by 868152.3.1964_56.peg or 868152.3.1965_56.peg.
- Desmethylalfentanil Glucuronide (AM14 Glucuronide) + H2O -> Desmethylalfentanil (AM14) + D-glucuronate + H+ in the cytosol. Desmethylalfentanil Glucuronide (AM14 Glucuronide) beta-glucuronidase, encoded by 868152.3.1964_56.peg or 868152.3.1965_56.peg.
- AM1c-glucuronide (cyclosporine) + H2O -> AM1c (cyclosporine) + D-glucuronate in the cytosol. AM1c-glucuronide (cyclosporine) beta-glucuronidase, encoded by 868152.3.1964_56.peg or 868152.3.1965_56.peg.
- N-(4-Hydroxyphenyl)Propanamide Glucuronide (AM5 Glucuronide) + H2O -> N-(4-Hydroxyphenyl)Propanamide (AM5) + D-glucuronate + H+ in the cytosol. N-(4-Hydroxyphenyl)Propanamide Glucuronide (AM5 Glucuronide) beta-glucuronidase, encoded by 868152.3.1964_56.peg or 868152.3.1965_56.peg.
- Desmethylnoralfentanil Glucuronide (AM6 Glucuronide) + H2O -> Desmethylnoralfentanil (AM6) + D-glucuronate + H+ in the cytosol. Desmethylnoralfentanil Glucuronide (AM6 Glucuronide) beta-glucuronidase, encoded by 868152.3.1964_56.peg or 868152.3.1965_56.peg.
- Carboxylamiodarone Glucuronide (M19) + H2O -> Carboxylamiodarone (M12) + D-glucuronate + H+ in the cytosol. Carboxylamiodarone Glucuronide (M19) beta-glucuronidase, encoded by 868152.3.1964_56.peg or 868152.3.1965_56.peg.
- Amiodarone Glucuronide (M16) + H2O -> Amiodarone + D-glucuronate + H+ in the cytosol. Amiodarone Glucuronide (M16) beta-glucuronidase, encoded by 868152.3.1964_56.peg or 868152.3.1965_56.peg.
- Amantadine M6 Glucuronide + H2O -> Oxidation Product Of M3 M6 + D-glucuronate in the cytosol. Amantadine M6 Glucuronide beta-glucuronidase, encoded by 868152.3.1964_56.peg or 868152.3.1965_56.peg.
- 4-Aminobenzoylglycine Glucuronide + H2O -> 4-Aminobenzoylglycine + D-glucuronate in the cytosol. 4-Aminobenzoylglycine Glucuronide beta-glucuronidase, encoded by 868152.3.1964_56.peg or 868152.3.1965_56.peg.
- atorvastatin-acyl-glucuronide / G2 -> atorvastatin-lactone + D-glucuronate in the cytosol. atorvastatin-acyl-glucuronide / G2 beta-glucuronidase, encoded by 868152.3.1964_56.peg or 868152.3.1965_56.peg.
- atorvastatin-ether-glucuronide -G1 + 2 H2O -> atorvastatin-acid + 2 D-glucuronate in the cytosol. atorvastatin-ether-glucuronide -G1 beta-glucuronidase, encoded by 868152.3.1964_56.peg or 868152.3.1965_56.peg.
- atorvastatin-lactone-ether-glucuronide / G3 + H2O -> atorvastatin-lactone + D-glucuronate in the cytosol. atorvastatin-lactone-ether-glucuronide / G3 beta-glucuronidase, encoded by 868152.3.1964_56.peg or 868152.3.1965_56.peg.
- Bis-(P-Hydroxy-Phenyl)-Pyridyl-2-Methane Glucuronide + H2O -> (Bis-(P-Hydroxyphenyl)-Pyridyl-2-Methane + D-glucuronate + H+ in the cytosol. Bis-(P-Hydroxy-Phenyl)-Pyridyl-2-Methane Glucuronide beta-glucuronidase, encoded by 868152.3.1964_56.peg or 868152.3.1965_56.peg.
- BILR M10 + H2O -> BILR 355 + D-glucuronate + H+ in the cytosol. BILR M10 beta-glucuronidase, encoded by 868152.3.1964_56.peg or 868152.3.1965_56.peg.
- BILR M12 + H2O -> BILR M7 + D-glucuronate + H+ in the cytosol. BILR M12 beta-glucuronidase, encoded by 868152.3.1964_56.peg or 868152.3.1965_56.peg.
- BILR M15 + H2O -> BILR M14 + D-glucuronate + H+ in the cytosol. BILR M15 beta-glucuronidase, encoded by 868152.3.1964_56.peg or 868152.3.1965_56.peg.
- BILR M16 + H2O -> BILR 355 + D-glucuronate + H+ in the cytosol. BILR M16 beta-glucuronidase, encoded by 868152.3.1964_56.peg or 868152.3.1965_56.peg.
- Bosentan Glucuronide + H2O -> Bosentan + D-glucuronate + H+ in the cytosol. Bosentan Glucuronide beta-glucuronidase, encoded by 868152.3.1964_56.peg or 868152.3.1965_56.peg.
- Benzoic Acid Glucuronide + H2O -> benzoate + D-glucuronate + H+ in the cytosol. Benzoic Acid Glucuronide beta-glucuronidase, encoded by 868152.3.1964_56.peg or 868152.3.1965_56.peg.
- Chloramphenicol [periplasm] + H+ [cytosol] + NADPH [cytosol] <-> H2O [cytosol] + NADP+ [cytosol] + Nitrosochloramphenicol [periplasm]. Chloramphenicol Microbiota nitroreduction, periplasmatic, no gene assigned.
- S-carboxy ibuprofen glucuronide + H2O -> S-carboxy ibuprofen + D-glucuronate + H+ in the cytosol. S-carboxy ibuprofen beta-glucuronidase, encoded by 868152.3.1964_56.peg or 868152.3.1965_56.peg.
- Carbamazepine Glucuronide + H2O -> Carbamazepine + D-glucuronate in the cytosol. Carbamazepine Glucuronide beta-glucuronidase, encoded by 868152.3.1964_56.peg or 868152.3.1965_56.peg.
- CD6168 Glucuronide + H2O -> CD6168 + D-glucuronate + 2 H+ in the cytosol. CD6168 Glucuronide beta-glucuronidase, encoded by 868152.3.1964_56.peg or 868152.3.1965_56.peg.
- Chloramphenicol 3-Glucuronide + H2O -> Chloramphenicol + D-glucuronate in the cytosol. Chloramphenicol 3-Glucuronide beta-glucuronidase, encoded by 868152.3.1964_56.peg or 868152.3.1965_56.peg.
- Carboxycelecoxib Glucuronide + H2O -> Carboxycelecoxib + D-glucuronate + H+ in the cytosol. Carboxycelecoxib Glucuronide beta-glucuronidase, encoded by 868152.3.1964_56.peg or 868152.3.1965_56.peg.
- Celecoxib Glucuronide + H2O -> Celecoxib + D-glucuronate in the cytosol. Celecoxib Glucuronide beta-glucuronidase, encoded by 868152.3.1964_56.peg or 868152.3.1965_56.peg.
- Clopidogrel Acyl-Beta-D-Glucuronide + H2O -> Clopidogrel Carboxylic Acid + D-glucuronate in the cytosol. Clopidogrel Acyl-Beta-D-Glucuronide beta-glucuronidase, encoded by 868152.3.1964_56.peg or 868152.3.1965_56.peg.
- cerivastatin-M1-glucuronide + H2O -> cerivastatin-M1 + D-glucuronate in the cytosol. cerivastatin-M1-glucuronide beta-glucuronidase, encoded by 868152.3.1964_56.peg or 868152.3.1965_56.peg.
- cerivastatin-M23-glucuronide + H2O -> cerivastatin-M23 + D-glucuronate in the cytosol. cerivastatin-M23-glucuronide beta-glucuronidase, encoded by 868152.3.1964_56.peg or 868152.3.1965_56.peg.
- Clonazepam [periplasm] + 3 H+ [cytosol] + 3 NADPH [cytosol] <-> 7-Aminoclonazepam [periplasm] + 2 H2O [cytosol] + 3 NADP+ [cytosol]. Clonazepam Microbiota nitroreduction, periplasmatic, no gene assigned.
- Deaminated Amiodarone Glucuronide (M14) + H2O -> Deaminated Amiodarone (M5) + D-glucuronate in the cytosol. Deaminated Amiodarone Glucuronide (M14) beta-glucuronidase, encoded by 868152.3.1964_56.peg or 868152.3.1965_56.peg.
- Diclofenac Acyl Glucuronide + H2O -> Diclofenac + D-glucuronate + H+ in the cytosol. Diclofenac Acyl Glucuronide beta-glucuronidase, encoded by 868152.3.1964_56.peg or 868152.3.1965_56.peg.
- Di-N-Desethylamiodarone Glucuronide Conjugate (DDEA_Glc) + H2O -> Di-N-Desethylamiodarone (DDEA) + D-glucuronate in the cytosol. Di-N-Desethylamiodarone Glucuronide Conjugate (DDEA_Glc) beta-glucuronidase, encoded by 868152.3.1964_56.peg or 868152.3.1965_56.peg.
- Desmethylastemozole Glucuronide + H2O -> Desmethylastemizole + D-glucuronate in the cytosol. Desmethylastemozole Glucuronide beta-glucuronidase, encoded by 868152.3.1964_56.peg or 868152.3.1965_56.peg.
- Digoxin 16-Glucuronide + H2O -> Digoxin + D-glucuronate + H+ in the cytosol. Digoxin 16-Glucuronide beta-glucuronidase, encoded by 868152.3.1964_56.peg or 868152.3.1965_56.peg.
- Deleobuvir Glucuronide + H2O -> Deleobuvir + D-glucuronate + 2 H+ in the cytosol. Deleobuvir Glucuronide beta-glucuronidase, encoded by 868152.3.1964_56.peg or 868152.3.1965_56.peg.
- Donepezil Metabolite M11 + H2O -> 6-O-Desmethyldonepezil + D-glucuronate in the cytosol. Donepezil Metabolite M11 beta-glucuronidase, encoded by 868152.3.1964_56.peg or 868152.3.1965_56.peg.
- Donepezil Metabolite M12 + H2O -> 5-O-Desmethyl Donepezil + D-glucuronate in the cytosol. Donepezil Metabolite M12 beta-glucuronidase, encoded by 868152.3.1964_56.peg or 868152.3.1965_56.peg.
- Donepezil Metabolite M13 + H2O -> Donepezil Metabolite M9 + D-glucuronate in the cytosol. Donepezil Metabolite M13 beta-glucuronidase, encoded by 868152.3.1964_56.peg or 868152.3.1965_56.peg.
- Donepezil Metabolite M14 + H2O -> Donepezil Metabolite M9 + D-glucuronate in the cytosol. Donepezil Metabolite M14 beta-glucuronidase, encoded by 868152.3.1964_56.peg or 868152.3.1965_56.peg.
- Etravarine Dihydroxylated Glucuronide + H2O -> Etravarine Dihydroxylated (M4, M5, M6) + D-glucuronate + H+ in the cytosol. Etravarine Dihydroxylated Glucuronide beta-glucuronidase, encoded by 868152.3.1964_56.peg or 868152.3.1965_56.peg.
- Dihydroxyvoriconazole Glucuronide + H2O -> Dihydroxyvoriconazole + D-glucuronate + H+ in the cytosol. Dihydroxyvoriconazole Glucuronide beta-glucuronidase, encoded by 868152.3.1964_56.peg or 868152.3.1965_56.peg.
- Dextrorphan O-Glucuronide + H2O -> Dextrorphan + D-glucuronate + H+ in the cytosol. Dextrorphan O-Glucuronide beta-glucuronidase, encoded by 868152.3.1964_56.peg or 868152.3.1965_56.peg.
- Efavirenz Glucuronide + H2O -> Efavirenz + D-glucuronate + H+ in the cytosol. Efavirenz Glucuronide beta-glucuronidase, encoded by 868152.3.1964_56.peg or 868152.3.1965_56.peg.
- Eltrombopag Glucuronide (M2) + H2O -> Eltrombopag + D-glucuronate + H+ in the cytosol. Eltrombopag Glucuronide (M2) beta-glucuronidase, encoded by 868152.3.1964_56.peg or 868152.3.1965_56.peg.
- Eltrombopag M4 (Glucuronide Conjugate) + H2O -> D-glucuronate + H+ + Sb_Y (Intermediate Of M4) in the cytosol. Eltrombopag M4 (Glucuronide Conjugate) beta-glucuronidase, encoded by 868152.3.1964_56.peg or 868152.3.1965_56.peg.
- 17beta-estradiol 3-glucosiduronic acid + H2O -> Estradiol c + D-glucuronate + H+ in the cytosol. Estradiol-17-glucuronide beta-glucuronidase, encoded by 868152.3.1964_56.peg or 868152.3.1965_56.peg.
- 16-Glucuronide-estriol + H2O -> Estriol c + D-glucuronate + H+ in the cytosol. Estriol-16-glucuronide beta-glucuronidase, encoded by 868152.3.1964_56.peg or 868152.3.1965_56.peg.
- estrone 3-glucosiduronic acid + H2O -> Estrone cytosol + D-glucuronate + H+ in the cytosol. Estrone-3-glucuronide beta-glucuronidase, encoded by 868152.3.1964_56.peg or 868152.3.1965_56.peg.
- Ezetimibe Glucuronide + H2O -> Ezetimibe + D-glucuronate in the cytosol. Ezetimibe Glucuronide beta-glucuronidase, encoded by 868152.3.1964_56.peg or 868152.3.1965_56.peg.
- 5-Fluorocytosine + H2O + H+ -> 5-Fluorouracil + Ammonium in the cytosol. Cytosine Deaminase (5-Fluorocytosine), encoded by 868152.3.69.peg.
- 5-Fluorocytosine + H2O + H+ -> 5-Fluorouracil + Ammonium in the periplasm. Cytosine Deaminase (5-Fluorocytosine), periplasmatic, no gene assigned.
- fluvstatin-glucuronide + H2O -> fluvastatin + D-glucuronate in the cytosol. fluvstatin-glucuronide beta-glucuronidase, encoded by 868152.3.1964_56.peg or 868152.3.1965_56.peg.
- des-isopropyl-dihydro-fluvastatin-tetranor-glucuronide + H2O -> des-isopropyl-dihydro-fluvastatin-tetranor + D-glucuronate in the cytosol. des-isopropyl-dihydro-fluvastatin-tetranor-glucuronide beta-glucuronidase, encoded by 868152.3.1964_56.peg or 868152.3.1965_56.peg.
- Galantamine Glucuronide + H2O -> D-glucuronate + Galantamine in the cytosol. Galantamine Glucuronide beta-glucuronidase, encoded by 868152.3.1964_56.peg or 868152.3.1965_56.peg.
- Gemfibrozil 1-O-Beta-Glucuronide + H2O -> D-glucuronate + Gemfibrozil + H+ in the cytosol. Gemfibrozil 1-O-Beta-Glucuronide beta-glucuronidase, encoded by 868152.3.1964_56.peg or 868152.3.1965_56.peg.
- M3 Glucuronide + H2O -> D-glucuronate + Gemfibrozil M3 (Benzoic Acid Metabolite) + H+ in the cytosol. M3 Glucuronide beta-glucuronidase, encoded by 868152.3.1964_56.peg or 868152.3.1965_56.peg.
- M2 Glucuronide + H2O -> D-glucuronate + Gemfibrozil M2 (Benzyl Alcohol Metabolite) + H+ in the cytosol. M2 Glucuronide beta-glucuronidase, encoded by 868152.3.1964_56.peg or 868152.3.1965_56.peg.
- M1 Glucuronide + H2O -> D-glucuronate + Gemfibrozil M1 (4-Ring Hydroxylated Metabolite) + H+ in the cytosol. M1 Glucuronide beta-glucuronidase, encoded by 868152.3.1964_56.peg or 868152.3.1965_56.peg.
- glucuronide-thiomethyl-acetaminophen conjugate + H2O -> D-glucuronate + thiomethyl-conjugate-acetaminophen in the cytosol. glucuronide-thiomethyl-acetaminophen conjugate beta-glucuronidase, encoded by 868152.3.1964_56.peg or 868152.3.1965_56.peg.
- ATP [cytosol] + H2O [cytosol] + potassium [periplasm] -> ADP [cytosol] + H+ [periplasm] + potassium [cytosol] + phosphate [cytosol]. H+/K+ Gastric/Non-Gastric P-ATPase And ABC ATPase, periplasmatic (EC 3.6.3.10, 3.6.3.12), no gene assigned.
- H2O + Hesperetin 3,7-Diglucuronide -> D-glucuronate + Hesperetin 7-O-Glucuronide (Aglycone Of Hesperidin) in the cytosol. Hesperetin 3 7-Diglucuronide beta-glucuronidase, encoded by 868152.3.1964_56.peg or 868152.3.1965_56.peg.
- H2O + Hesperetin 7-O-Glucuronide (Aglycone Of Hesperidin) -> D-glucuronate + Hesperetin in the cytosol. Hesperetin 7-O-Glucuronide (Aglycone Of Hesperidin) beta-glucuronidase, encoded by 868152.3.1964_56.peg or 868152.3.1965_56.peg.
- H2O + Hesperetin 3,7-Diglucuronide -> D-glucuronate + Hesperetin 3-O-Glucuronide (Aglycone Of Hesperidin) in the cytosol. Hesperetin 3 7-Diglucuronide beta-glucuronidase, encoded by 868152.3.1964_56.peg or 868152.3.1965_56.peg.
- H2O + Hesperetin 3-O-Glucuronide (Aglycone Of Hesperidin) -> D-glucuronate + Hesperetin in the cytosol. Hesperetin 3-O-Glucuronide (Aglycone Of Hesperidin) beta-glucuronidase, encoded by 868152.3.1964_56.peg or 868152.3.1965_56.peg.
- H2O + Hesperetin 3-O-Glucuronide 7-Sulfate -> D-glucuronate + H+ + Hesperetin 7-O-Sulfate in the cytosol. Hesperetin 3-O-Glucuronide 7-Sulfate beta-glucuronidase, encoded by 868152.3.1964_56.peg or 868152.3.1965_56.peg.
- H2O + Hesperetin 7-O-Glucuronide 3-Sulfate -> D-glucuronate + H+ + Hesperetin 3-O-Sulfate in the cytosol. Hesperetin 7-O-Glucuronide 3-Sulfate beta-glucuronidase, encoded by 868152.3.1964_56.peg or 868152.3.1965_56.peg.
- H2O + ibuprofen acyl glucuronide -> D-glucuronate + H+ + ibuprofen-S in the cytosol. ibuprofen acyl glucuronide beta-glucuronidase, encoded by 868152.3.1964_56.peg or 868152.3.1965_56.peg.
- H2O + Indomethacin Glucuronide -> D-glucuronate + H+ + Indomethacin in the cytosol. Indomethacin Glucuronide beta-glucuronidase, encoded by 868152.3.1964_56.peg or 868152.3.1965_56.peg.
- H2O + Indanyl Glucuronide M1 -> D-glucuronate + H+ + Indinavir in the cytosol. Indanyl Glucuronide M1 beta-glucuronidase, encoded by 868152.3.1964_56.peg or 868152.3.1965_56.peg.
- Acetyl-CoA + Isoniazid <-> N-Acetylisoniazid + CoA in the cytosol. 5-aminosalicylic acid acetylation, encoded by 868152.3.1665_48.peg.
- H2O + Isosorbide 5-Mononitrate 2-Beta-D-Glucuronide -> D-glucuronate + Isosorbide 5-Mononitrate in the cytosol. Isosorbide 5-Mononitrate 2-Beta-D-Glucuronide beta-glucuronidase, encoded by 868152.3.1964_56.peg or 868152.3.1965_56.peg.
- H2O + Ketoprofen Glucuronide -> D-glucuronate + H+ + Ketoprofen (2-(3-Benzoylphenyl)Propionic Acid) in the cytosol. Ketoprofen Glucuronide beta-glucuronidase, encoded by 868152.3.1964_56.peg or 868152.3.1965_56.peg.
- H2O + Losartan-N1-glucuronide -> D-glucuronate + H+ + Losartan in the cytosol. Losartan-N1-glucuronide beta-glucuronidase, encoded by 868152.3.1964_56.peg or 868152.3.1965_56.peg.
- H2O + Losartan-M4 (glucuronide derivative) -> D-glucuronate + H+ + Losartan-E3174/ losartan-M6 in the cytosol. Losartan-M4 (glucuronide derivative) beta-glucuronidase, encoded by 868152.3.1964_56.peg or 868152.3.1965_56.peg.
- H2O + Losartan-N2-glucuronide / Losartan-M7 -> D-glucuronate + H+ + Losartan in the cytosol. Losartan-N2-glucuronide / Losartan-M7 beta-glucuronidase, encoded by 868152.3.1964_56.peg or 868152.3.1965_56.peg.
- H2O + Midazolam-Glucuronide -> D-glucuronate + H+ + Midazolam in the cytosol. Midazolam-glucuronide beta-glucuronidase, encoded by 868152.3.1964_56.peg or 868152.3.1965_56.peg.
- H2O + Midazolam Glucuronide -> D-glucuronate + Midazolam in the cytosol. Midazolam Glucuronide beta-glucuronidase, encoded by 868152.3.1964_56.peg or 868152.3.1965_56.peg.
- H2O + Misonidazole Glucuronide -> D-glucuronate + Misonidazole in the cytosol. Misonidazole Glucuronide beta-glucuronidase, encoded by 868152.3.1964_56.peg or 868152.3.1965_56.peg.
- H2O + Morphine 3-Glucuronide -> D-glucuronate + H+ + Morphine in the cytosol. Morphine 3-Glucuronide beta-glucuronidase, encoded by 868152.3.1964_56.peg or 868152.3.1965_56.peg.
- H2O + Morphine 6-Glucuronide -> D-glucuronate + H+ + Morphine in the cytosol. Morphine 6-Glucuronide beta-glucuronidase, encoded by 868152.3.1964_56.peg or 868152.3.1965_56.peg.
- H2O + Metronidazole Beta-D-Glucuronide -> D-glucuronate + Metronidazole in the cytosol. Metronidazole Beta-D-Glucuronide beta-glucuronidase, encoded by 868152.3.1964_56.peg or 868152.3.1965_56.peg.
- H2O + Nisoldipine (M5) Glucuronide -> D-glucuronate + H+ + Nisoldipine (M5) in the cytosol. Nisoldipine (M5) Glucuronide beta-glucuronidase, encoded by 868152.3.1964_56.peg or 868152.3.1965_56.peg.
- H2O + H+ + Norverapamil Glucuronide -> D-glucuronate + Norverapamil in the cytosol. Norverapamil Glucuronide beta-glucuronidase, encoded by 868152.3.1964_56.peg or 868152.3.1965_56.peg.
- Norverapamil [cytosol] -> Norverapamil [periplasm]. beta-glucuronidase reaction product export Norverapamil, periplasmatic, no gene assigned.
- 3 H+ [periplasm] + 3 NADPH [cytosol] + Nitrazepam, Benzalin, Neozepam [periplasm] <-> 7-Amino Nitrozepam [periplasm] + 2 H2O [periplasm] + 3 NADP+ [cytosol]. Nitrazepam Microbiota nitroreduction, periplasmatic, no gene assigned.
- N-Hydroxylated Phenacetin Glucuronide + H2O -> N-Hydroxylated Phenacetin + D-glucuronate in the cytosol. N-Hydroxylated Phenacetin Glucuronide beta-glucuronidase, encoded by 868152.3.1964_56.peg or 868152.3.1965_56.peg.
- H2O + O-Desmethylepigalantamine Glucuronide -> D-glucuronate + O-Desmethylepigalantamine in the cytosol. O-Desmethylepigalantamine Glucuronide beta-glucuronidase, encoded by 868152.3.1964_56.peg or 868152.3.1965_56.peg.
- H2O + O-Desmethylgalantamine Glucuronide -> D-glucuronate + O-Desmethylgalantamine in the cytosol. O-Desmethylgalantamine Glucuronide beta-glucuronidase, encoded by 868152.3.1964_56.peg or 868152.3.1965_56.peg.
- H2O + Etravarine Monohydroxylated Glucuronide (M7) -> D-glucuronate + H+ + Etravarine Monohydroxylated (M1, M2, M3) in the cytosol. Etravarine Monohydroxylated Glucuronide (M7) beta-glucuronidase, encoded by 868152.3.1964_56.peg or 868152.3.1965_56.peg.
- H2O + Phenobarbital O-Glucuronide -> D-glucuronate + P-Hydroxyphenobarbital in the cytosol. Phenobarbital O-Glucuronide beta-glucuronidase, encoded by 868152.3.1964_56.peg or 868152.3.1965_56.peg.
- H2O + 3-(3-Hydroxyphenyl)Propionate Glucuronide -> D-glucuronate + p-hydroxyphenylpropionic acid in the cytosol. 3-(3-Hydroxyphenyl)Propionate Glucuronide beta-glucuronidase, encoded by 868152.3.1964_56.peg or 868152.3.1965_56.peg.
- H2O + Phenacetin Glucuronide -> N-Hydroxylated Phenacetin + D-glucuronate in the cytosol. Phenacetin Glucuronide beta-glucuronidase, encoded by 868152.3.1964_56.peg or 868152.3.1965_56.peg.
- H2O + Probenecid Acyl Beta-D-Glucuronide -> D-glucuronate + H+ + Probenecid in the cytosol. Probenecid Acyl Beta-D-Glucuronide beta-glucuronidase, encoded by 868152.3.1964_56.peg or 868152.3.1965_56.peg.
- H2O + Prontosil Glucuronide -> D-glucuronate + Prontosil in the cytosol. Prontosil Glucuronide beta-glucuronidase, encoded by 868152.3.1964_56.peg or 868152.3.1965_56.peg.
- H2O + Propranolol Glucuronide -> D-glucuronate + Propranolol in the cytosol. Propranolol Glucuronide beta-glucuronidase, encoded by 868152.3.1964_56.peg or 868152.3.1965_56.peg.
- H2O + Paroxetine Mii Glucuronide -> D-glucuronate + H+ + Paroxetine Mii in the cytosol. Paroxetine Mii Glucuronide beta-glucuronidase, encoded by 868152.3.1964_56.peg or 868152.3.1965_56.peg.
- H2O + Paroxetine Mi Glucuronide -> D-glucuronate + H+ + Paroxetine Mi in the cytosol. Paroxetine Mi Glucuronide beta-glucuronidase, encoded by 868152.3.1964_56.peg or 868152.3.1965_56.peg.
- 2 H2O + pitavastatin-glucuronide -> 2 D-glucuronate + 2 H+ + pitavastatin in the cytosol. pitavastatin-glucuronide beta-glucuronidase, encoded by 868152.3.1964_56.peg or 868152.3.1965_56.peg.
- H2O + pravastatin glucuronide -> D-glucuronate + pravastatin in the cytosol. pravastatin glucuronide beta-glucuronidase, encoded by 868152.3.1964_56.peg or 868152.3.1965_56.peg.
- H2O + Lactam N-Glucuronide Of R406 -> D-glucuronate + H+ + R406 in the cytosol. Lactam N-Glucuronide Of R406 beta-glucuronidase, encoded by 868152.3.1964_56.peg or 868152.3.1965_56.peg.
- H2O + Glucuronide R529 -> D-glucuronate + H+ + R529 in the cytosol. Glucuronide R529 beta-glucuronidase, encoded by 868152.3.1964_56.peg or 868152.3.1965_56.peg.
- H2O + regorafenib-N-ß-glucuronide -> D-glucuronate + H+ + Regorafenib in the cytosol. Regorafenib-glucuronide beta-glucuronidase, encoded by 868152.3.1964_56.peg or 868152.3.1965_56.peg.
- H2O + Repaglinide Acyl-Beta-D-Glucuronide -> D-glucuronate + H+ + Repaglinide in the cytosol. Repaglinide Acyl-Beta-D-Glucuronide beta-glucuronidase, encoded by 868152.3.1964_56.peg or 868152.3.1965_56.peg.
- H2O + SKF 104557 Carbamyl Glucuronide -> CO2 + D-glucuronate + H+ + SKF 104557 (N-Despropyl Ropinirole) in the cytosol. SKF 104557 Carbamyl Glucuronide beta-glucuronidase, encoded by 868152.3.1964_56.peg or 868152.3.1965_56.peg.
- H2O + SKF 96990 Glucuronide -> D-glucuronate + SKF 96990 in the cytosol. SKF 96990 Glucuronide beta-glucuronidase, encoded by 868152.3.1964_56.peg or 868152.3.1965_56.peg.
- H2O + SKF 89124 Glucuronide -> D-glucuronate + Hydroxy Ropinirole in the cytosol. SKF 89124 Glucuronide beta-glucuronidase, encoded by 868152.3.1964_56.peg or 868152.3.1965_56.peg.
- 2 H2O + rosuvastatin-glucuronide -> 2 D-glucuronate + 2 H+ + rosuvastatin in the cytosol. rosuvastatin-glucuronide beta-glucuronidase, encoded by 868152.3.1964_56.peg or 868152.3.1965_56.peg.
- R-6-Hydroxywarfarin Glucuronate + H2O -> R-6-Hydroxywarfarin + D-glucuronate + 2 H+ in the cytosol. R-6-Hydroxywarfarin Glucuronate beta-glucuronidase, encoded by 868152.3.1964_56.peg or 868152.3.1965_56.peg.
- R-7-Hydroxy Warfarin Glucuronate + H2O -> R-7-Hydroxywarfarin + D-glucuronate + 2 H+ in the cytosol. R-7-Hydroxy Warfarin Glucuronate beta-glucuronidase, encoded by 868152.3.1964_56.peg or 868152.3.1965_56.peg.
- R-8-Hydroxywarfarin Glucuronate + H2O -> R-8-Hydroxywarfarin + D-glucuronate + 2 H+ in the cytosol. R-8-Hydroxywarfarin Glucuronate beta-glucuronidase, encoded by 868152.3.1964_56.peg or 868152.3.1965_56.peg.
- H2O + SCH 488128 -> Ezetimibe + D-glucuronate in the cytosol. SCH 488128 beta-glucuronidase, encoded by 868152.3.1964_56.peg or 868152.3.1965_56.peg.
- H2O + SCH 57871 Glucuronide -> D-glucuronate + SCH 57871 in the cytosol. SCH 57871 Glucuronide beta-glucuronidase, encoded by 868152.3.1964_56.peg or 868152.3.1965_56.peg.
- H2O + Nw 1689 Acyl Glucuronide -> D-glucuronate + H+ + Nw 1689 (N-Dealkylated Safinamide) in the cytosol. Nw 1689 Acyl Glucuronide beta-glucuronidase, encoded by 868152.3.1964_56.peg or 868152.3.1965_56.peg.
- H2O + Sulfathiazole Glucuronide -> D-glucuronate + Sulfathiazole in the cytosol. Sulfathiazole Glucuronide beta-glucuronidase, encoded by 868152.3.1964_56.peg or 868152.3.1965_56.peg.
- H2O + simvastatin-acyl-glucuronide -> D-glucuronate + H+ + simvastatin dihydroxy acid form in the cytosol. simvastatin-acyl-glucuronide beta-glucuronidase, encoded by 868152.3.1964_56.peg or 868152.3.1965_56.peg.
- H2O + 2-Sulfamoylacetylphenol Glucuronide -> D-glucuronate + H+ + 2-Sulfamoylacetylphenol in the cytosol. 2-Sulfamoylacetylphenol Glucuronide beta-glucuronidase, encoded by 868152.3.1964_56.peg or 868152.3.1965_56.peg.
- H2O + SN38 glucuronide -> D-glucuronate + H+ + SN-38 in the cytosol. SN38 glucuronide beta-glucuronidase, encoded by 868152.3.1964_56.peg or 868152.3.1965_56.peg.
- H2O + Sulfinpyrazone Glucuronide -> D-glucuronate + Sulfinpyrazone in the cytosol. Sulfinpyrazone Glucuronide beta-glucuronidase, encoded by 868152.3.1964_56.peg or 868152.3.1965_56.peg.
- H2O + Sulfinpyrazone Sulfone Glucuronide -> D-glucuronate + Sulfinpyrazone Sulfone in the cytosol. Sulfinpyrazone Sulfone Glucuronide beta-glucuronidase, encoded by 868152.3.1964_56.peg or 868152.3.1965_56.peg.
- H2O + Sitagliptin M3 (Ether Glucuronide Conjugate Of A Hydroxylated Derivative) -> D-glucuronate + Sitagliptin in the cytosol. Sitagliptin M3 (Ether Glucuronide Conjugate Of A Hydroxylated Derivative) beta-glucuronidase, encoded by 868152.3.1964_56.peg or 868152.3.1965_56.peg.
- H2O + H+ + Sitagliptin M4 (N-Carbomyl Glucuronide Conjugate) -> CO2 + D-glucuronate + Sitagliptin in the cytosol. Sitagliptin M4 (N-Carbomyl Glucuronide Conjugate) beta-glucuronidase, encoded by 868152.3.1964_56.peg or 868152.3.1965_56.peg.
- S-4-Hydroxywarfarin Glucuronate + H2O -> S-4-Hydroxywarfarin + D-glucuronate + 2 H+ in the cytosol. S-4-Hydroxywarfarin Glucuronate beta-glucuronidase, encoded by 868152.3.1964_56.peg or 868152.3.1965_56.peg.
- S-6-Hydroxywarfarin Glucuronate + H2O -> S-6-Hydroxywarfarin + D-glucuronate + 2 H+ in the cytosol. S-6-Hydroxywarfarin Glucuronate beta-glucuronidase, encoded by 868152.3.1964_56.peg or 868152.3.1965_56.peg.
- H2O + N-(2-Methyl-3-Chlorophenyl)-Anthranilic Acid -> D-glucuronate + H+ + Tolfenamic Acid in the cytosol. N-(2-Methyl-3-Chlorophenyl)-Anthranilic Acid beta-glucuronidase, encoded by 868152.3.1964_56.peg or 868152.3.1965_56.peg.
- H2O + Troglitazone Glucuronide -> D-glucuronate + Troglitazone in the cytosol. Troglitazone Glucuronide beta-glucuronidase, encoded by 868152.3.1964_56.peg or 868152.3.1965_56.peg.
- 2 H+ [periplasm] + NADH [cytosol] + NADP+ [cytosol] -> 2 H+ [cytosol] + NAD+ [cytosol] + NADPH [cytosol]. NAD(P) transhydrogenase, periplasmatic (EC 1.6.1.1), no gene assigned.
- H2O + N-(2-Hydroxymethyl-3-Chlorophenyl)-Anthranilic Acid -> D-glucuronate + H+ + Tolfenamic Acid 2 in the cytosol. N-(2-Hydroxymethyl-3-Chlorophenyl)-Anthranilic Acid beta-glucuronidase, encoded by 868152.3.1964_56.peg or 868152.3.1965_56.peg.
- H2O + N-(2-Hydroxymethyl-3-Chloro-4-Hydroxyphenyl)-Anthranilic Acid -> D-glucuronate + H+ + Tolfenamic Acid 2A in the cytosol. N-(2-Hydroxymethyl-3-Chloro-4-Hydroxyphenyl)-Anthranilic Acid beta-glucuronidase, encoded by 868152.3.1964_56.peg or 868152.3.1965_56.peg.
- H2O + N-(2-Formyl-3-Chlorophenyl) Anthranilic Acid -> D-glucuronate + H+ + Tolfenamic Acid 3 in the cytosol. N-(2-Formyl-3-Chlorophenyl) Anthranilic Acid beta-glucuronidase, encoded by 868152.3.1964_56.peg or 868152.3.1965_56.peg.
- H2O + Tolfenamic Acid M4A -> D-glucuronate + H+ + Tolfenamic Acid 1A in the cytosol. Tolfenamic Acid M4A beta-glucuronidase, encoded by 868152.3.1964_56.peg or 868152.3.1965_56.peg.
- H2O + N-(2-Methyl-3- Chloro-4-Hydroxyphenyl)-Anthranilic Acid -> D-glucuronate + H+ + Tolfenamic Acid 1A in the cytosol. N-(2-Methyl-3- Chloro-4-Hydroxyphenyl)-Anthranilic Acid beta-glucuronidase, encoded by 868152.3.1964_56.peg or 868152.3.1965_56.peg.
- H2O + Tolfenamic Acid M5A -> D-glucuronate + Tolfenamic Acid 1B in the cytosol. Tolfenamic Acid M5A beta-glucuronidase, encoded by 868152.3.1964_56.peg or 868152.3.1965_56.peg.
- H2O + Tolfenamic Acid M5B -> D-glucuronate + N-(2-Methyl-3-Chloro-5-Hydroxyphenyl)-Anthranilic Acid in the cytosol. Tolfenamic Acid M5B beta-glucuronidase, encoded by 868152.3.1964_56.peg or 868152.3.1965_56.peg.
- H2O + N-(2-Methyl-3-Chloro-5-Hydroxyphenyl)-Anthranilic Acid -> D-glucuronate + H+ + Tolfenamic Acid 1B in the cytosol. N-(2-Methyl-3-Chloro-5-Hydroxyphenyl)-Anthranilic Acid beta-glucuronidase, encoded by 868152.3.1964_56.peg or 868152.3.1965_56.peg.
- H2O + N-(2-Carboxy-3-Chlorophenyl)-Anthranilic Acid -> D-glucuronate + H+ + Tolfenamic Acid 4 in the cytosol. N-(2-Carboxy-3-Chlorophenyl)-Anthranilic Acid beta-glucuronidase, encoded by 868152.3.1964_56.peg or 868152.3.1965_56.peg.
- H2O + N-(2-Methyl-3-Chloro-4-Metoxyphenyl)-Anthranilic Acid -> D-glucuronate + H+ + Tolfenamic Acid 1X in the cytosol. N-(2-Methyl-3-Chloro-4-Metoxyphenyl)-Anthranilic Acid beta-glucuronidase, encoded by 868152.3.1964_56.peg or 868152.3.1965_56.peg.
- H2O + Telmisartan Glucuronide -> D-glucuronate + H+ + Telmisartan in the cytosol. Telmisartan Glucuronide beta-glucuronidase, encoded by 868152.3.1964_56.peg or 868152.3.1965_56.peg.
- H2O + Tolcapone N-Acetyl Amino Glucuronide -> D-glucuronate + Tolcapone N-Acetyl Amino Metabolite in the cytosol. Tolcapone N-Acetyl Amino Glucuronide beta-glucuronidase, encoded by 868152.3.1964_56.peg or 868152.3.1965_56.peg.
- H2O + Tolcapone Amine Glucuronide -> D-glucuronate + Tolcapone Amine Derivative in the cytosol. Tolcapone Amine Glucuronide beta-glucuronidase, encoded by 868152.3.1964_56.peg or 868152.3.1965_56.peg.
- H2O + Tolcapone 3-Beta-D-Glucuronide -> D-glucuronate + Tolcapone in the cytosol. Tolcapone 3-Beta-D-Glucuronide beta-glucuronidase, encoded by 868152.3.1964_56.peg or 868152.3.1965_56.peg.
- H2O + Tempol 1-O-Glucuronide And 4-O-Glucoside -> D-glucuronate + H+ + Tempol 4-O-Glucoside in the cytosol. Tempol 1-O-Glucuronide And 4-O-Glucoside beta-glucuronidase, encoded by 868152.3.1964_56.peg or 868152.3.1965_56.peg.
- H2O + Tempol 4-O-Glucuronide -> D-glucuronate + H+ + Tempol Hydroxylamine in the cytosol. Tempol 4-O-Glucuronide beta-glucuronidase, encoded by 868152.3.1964_56.peg or 868152.3.1965_56.peg.
- H2O + thiomethyl-sulphoxide-acetaminophen-glucuronide -> D-glucuronate + thiomethyl-sulphoxide-conjugate-acetaminophen in the cytosol. thiomethyl-sulphoxide-acetaminophen-glucuronide beta-glucuronidase, encoded by 868152.3.1964_56.peg or 868152.3.1965_56.peg.
- 2 S-Adenosyl-L-homocysteine + Eltrombopag M3 (Glucuronide Conjugate) + 4 H+ + 2 NADH -> 2 S-Adenosyl-L-methionine + D-glucuronate + 2 NAD+ + Sb-611855 (Intermediate Of M3) in the cytosol. Eltrombopag M3 (Glucuronide Conjugate) beta-glucuronidase, encoded by 868152.3.1964_56.peg or 868152.3.1965_56.peg.
- S-Adenosyl-L-methionine + glucuronide-conjugate of 3-methoxy-acetaminophen + H2O -> 3-methoxy-acetaminophen + S-Adenosyl-L-homocysteine + D-glucuronate + H+ in the cytosol. glucuronide-conjugate of 3-methoxy-acetaminophen beta-glucuronidase, encoded by 868152.3.1964_56.peg or 868152.3.1965_56.peg.